One subsystem of AGORA2 Salmonella enterica subsp enterica serovar Newport str CVM 19567, a genome-scale metabolic model of Salmonella enterica subsp enterica serovar Newport str CVM 19567, version 2.01: 4 reactions and 6 genes.

reaction | equation | compartment | EC | gene rule | PMID
3alpha,7alpha,24-trihydroxy-5beta-cholestanoyl-CoA oxidoreductase (NAD) | 25(S)-trihydroxycoprostanoyl-CoA + NAD+ ⇌ 3a,7a-Dihydroxy-5b-24-oxocholestanoyl-CoA + H+ + NADH | cytosol | - | SEEN567_RS31940 or SEEN567_RS43110 | -
cholesterol ester acylhydrolase | H2O + cholesterol ester ⇌ R total 2 position + cholesterol + H+ | cytosol | - | WP_000632386.1 | -
11-Deoxycorticosterone ketol-isomerase | 11-deoxycorticosterone ⇌ 20-Hydroxy-3-oxopregn-4-en-21-al | cytosol | - | WP_000724126.1 or SEEN567_RS29825 | -
Steryl-Sulfatase | 3beta-hydroxyandrost-5-en-17-one 3-sulfate(1-) + H2O → 3beta-hydroxyandrost-5-en-17-one + H+ + sulfate | cytosol | 3.1.6.2 | SEEN567_RS26025 | -

Genes: SEEN567_RS31940, SEEN567_RS43110, WP_000632386.1, WP_000724126.1, SEEN567_RS29825, SEEN567_RS26025

Subsystem: Steroid metabolism